# Protein export - Rickettsia typhi TH1527
KEGG pathway rtt03060
Organism: Rickettsia typhi TH1527 (Prokaryotes > Bacteria > Alphaproteobacteria > Rickettsia)
Projected from a reference pathway through KEGG orthologs, so not all of it need apply to this organism.
Class: Genetic Information Processing > Folding, sorting and degradation

[Genes]
  secY (RTTH1527_03040): preprotein translocase subunit SecY [K03076]
  secE (RTTH1527_00600): preprotein translocase subunit SecE [K03073]
  secG (RTTH1527_00250): preprotein translocase subunit SecG [K03075]
  secD (RTTH1527_02765): preprotein translocase subunit SecD [K03072]
  secF (RTTH1527_00100): preprotein translocase subunit SecF [K03074]
  yajC (RTTH1527_02760): preprotein translocase subunit YajC [K03210]
  RTTH1527_00400: membrane protein insertase [K03217]
  RTTH1527_02720: preprotein translocase subunit SecA [K03070; EC 7.4.2.8]
  RTTH1527_00290: preprotein translocase subunit SecB [K03071]
  RTTH1527_00795: signal recognition particle protein [K03106; EC 3.6.5.4]
  RTTH1527_03665: signal recognition particle-docking protein FtsY [K03110]
  tatA (RTTH1527_03530): twin arginine translocase protein A [K03116]
  RTTH1527_03700: Sec-independent protein translocase protein TatC [K03118]
  RTTH1527_00090: signal peptidase I [K03100; EC 3.4.21.89]
  lspA (RTTH1527_01940): lipoprotein signal peptidase [K03101; EC 3.4.23.36]
